Glutathione metabolism in Francisella tularensis subsp. tularensis (strain NE061598)
Subsystem of Path2Models BMID000000142443, a genome-scale metabolic model of Francisella tularensis subsp. tularensis (strain NE061598). It holds 13 reactions and 10 genes.
The model assigns no subsystems; reactions are grouped by the KEGG pathway of their KEGG reaction, so a group may be only a fragment of its pathway. Arrows are two-way because the pipeline did not curate directions.

reaction | equation | compartment | EC | gene rule | PMID
MNXR4895_i: S-adenosylmethioninamine:spermidine 3-aminopropyltransferase | H(+) + 5'-S-methyl-5'-thioadenosine + spermine(4+) <-> spermidine(3+) + S-adenosylmethioninaminium | intracellular | 2.5.1.16, 2.5.1.22 | NE061598_02405 | -
MNXR4892_i: S-adenosylmethioninamine:putrescine 3-aminopropyltransferase | H(+) + spermidine(3+) + 5'-S-methyl-5'-thioadenosine <-> putrescine + S-adenosylmethioninaminium | intracellular | 2.5.1.16 | NE061598_02405 | -
MNXR60752_i: S-adenosylmethioninamine:cadaverine 3-aminopropyltransferase | H(+) + 5'-S-methyl-5'-thioadenosine + aminopropylcadaverine <-> S-adenosylmethioninaminium + cadaverine | intracellular | 2.5.1.16 | NE061598_02405 | -
MNXR48635_i: (5-Glutamyl)-peptide:amino-acid 5-glutamyltransferase | H2O + R-S-Glutathione <-> H(+) + R-S-Cysteinylglycine + L-glutamate | intracellular | 2.3.2.2 | NE061598_06840 | -
MNXR15854_i: R04951 | H2O + R-S-Cysteinylglycine <-> S-alkyl-L-cysteine + glycine | intracellular | 3.4.11.1, 3.4.11.2, 3.4.11.23, 3.4.13.- | NE061598_10450 or NE061598_06305 or NE061598_09755 | -
MNXR2832_i: gamma-L-glutamyl-L-cysteine:glycine ligase (ADP-forming) | H(+) + glutathione + ADP + phosphate <-> glycine + ATP + L-gamma-glutamyl-L-cysteinate(1-) | intracellular | 6.3.2.3 | NE061598_05305 | -
MNXR32879_i: L-glutamate:L-cysteine gamma-ligase (ADP-forming) | H(+) + L-gamma-glutamyl-L-cysteinate(1-) + ADP + phosphate <-> ATP + L-cysteine zwitterion + L-glutamate | intracellular | 6.3.2.2 | NE061598_02030 | -
MNXR718_i: L-cysteinylglycine dipeptidase | H2O + L-cysteinylglycine <-> glycine + L-cysteine zwitterion | intracellular | 3.4.11.1, 3.4.11.2, 3.4.11.23, 3.4.13.-, 3.4.13.18, 3.4.13.3 | NE061598_10450 or NE061598_06305 or NE061598_09755 | -
MNXR31648_i: glutathione gamma-glutamylaminopeptidase | H2O + glutathione <-> L-cysteinylglycine + L-glutamate | intracellular | 2.3.2.2, 3.4.11.4, 3.4.19.13 | NE061598_06840 | -
MNXR54737_i: glutathione:L-amino-acid 5-glutamyltransferase | H(+) + an L-amino acid + glutathione <-> 5-L-glutamyl amino acid + L-cysteinylglycine | intracellular | 2.3.2.2 | NE061598_06840 | -
MNXR31729_i: Isocitrate:NADP+ oxidoreductase (decarboxylating) | CO(2) + 2-oxoglutarate + NADPH <-> NADP(+) + isocitrate(3-) | intracellular | 1.1.1.42 | NE061598_08535 | -
MNXR2826_i: glutathione:NADP+ oxidoreductase | H(+) + glutathione disulfide(2-) + NADPH <-> NADP(+) + 2 glutathione | intracellular | 1.6.4.2, 1.8.1.7 | NE061598_05475 | -
MNXR2828_i: glutathione:hydrogen-peroxide oxidoreductase | hydrogen peroxide + 2 glutathione <-> glutathione disulfide(2-) + 2 H2O | intracellular | 1.11.1.9 | NE061598_04185 | -

Genes: NE061598_02405, NE061598_10450, NE061598_06305, NE061598_09755, NE061598_06840, NE061598_04185, NE061598_08535, NE061598_05305, NE061598_02030, NE061598_05475